Riboflavin, FMN and FAD metabolism in Shewanella oneidensis
Subsystem of Shewanella oneidensis MR-1 SEED model (ModelSEED/ProjectNotebooks), a genome-scale metabolic model of Shewanella oneidensis. It holds 8 reactions and 8 genes.

1. GTP 7,8-8,9-dihydrolase (pyrophosphate-forming), EC 3.5.4.25
   3 H2O + GTP → PPi + Formate + H+ + 2,5-Diamino-6-(5'-phosphoribosylamino)-4-pyrimidineone  (cytosol)
   Genes: peg.2569 or peg.3162

2. 2,5-Diamino-6-hydroxy-4-(5-phosphoribosylamino)-pyrimidine, EC 3.5.4.26
   H2O + H+ + 2,5-Diamino-6-(5'-phosphoribosylamino)-4-pyrimidineone → NH3 + 5-Amino-6--5-phosphoribosylaminouracil  (cytosol)
   Genes: peg.3164

3. 5-amino-6-(5-phosphoribitylamino)uracil:NADP+ 1'-oxidoreductase, EC 1.1.1.193
   NADP + 5-Amino-6--5-phosphoribitylaminouracil ⇌ NADPH + H+ + 5-Amino-6--5-phosphoribosylaminouracil  (cytosol)
   Genes: peg.3164

4. 3,4-Dihydroxy-2-butanone 4-phosphate synthase, EC 4.1.99.12
   D-Ribulose5-phosphate → Formate + H+ + 3-4-dihydroxy-2-butanone4-phosphate  (cytosol)
   Genes: peg.138 or peg.2569 or peg.3162

5. 6,7-Dimethyl-8-(1-D-ribityl)lumazine:6,7-dimethyl-8-(1-D-ribityl), EC 2.5.1.9
   4--1-D-Ribitylamino-5-aminouracil + 3-4-dihydroxy-2-butanone4-phosphate ⇌ 2 H2O + Phosphate + H+ + 6-7-Dimethyl-8--1-D-ribityllumazine  (cytosol)
   Genes: peg.3161

6. 6,7-Dimethyl-8-(1-D-ribityl)lumazine:6,7-dimethyl-8-(1-D-ribityl), EC 2.5.1.9
   2 6-7-Dimethyl-8--1-D-ribityllumazine → Riboflavin + 4--1-D-Ribitylamino-5-aminouracil  (cytosol)
   Genes: peg.2082 or peg.3163

7. ATP:riboflavin 5'-phosphotransferase, EC 2.7.1.26
   ATP + Riboflavin ⇌ ADP + FMN  (cytosol)
   Genes: peg.3223

8. ATP:FMN adenylyltransferase, EC 2.7.7.2
   ATP + FMN → PPi + FAD  (cytosol)
   Genes: peg.3223